One subsystem of S1SBMLmodel (Benjamin-Reyes-S/MitoCore-curation-workflow), a genome-scale metabolic model of Homo sapiens: 4 reactions and 6 genes.

1. HEX1 ATP + alpha-D-Glucose --> ADP + alpha-D-Glucose 6-phosphate, EC 2.7.1.1, 2.7.1.2
   ATP [cytosol] + D-Glucose [cytosol] + 0.00414214 prot_pool pseudometabolite for unmeasured proteins [autoPACMEN] -> H [cytosol] + ADP [cytosol] + D-Glucose 6-phosphate [cytosol] + arm reaction metabolite for splitting of HEX1 [sMOMENT]
   Genes: HK2 or HK3 or GCK
   KEGG R01786

2. HEX1 ATP + alpha-D-Glucose --> ADP + alpha-D-Glucose 6-phosphate, EC 2.7.1.1, 2.7.1.2
   ATP [cytosol] + D-Glucose [cytosol] + 7.93651e-05 Pseudo-metabolite of protein ENSG00000156515 [sMOMENT] + 0.00813381 prot_pool pseudometabolite for unmeasured proteins [autoPACMEN] -> H [cytosol] + ADP [cytosol] + D-Glucose 6-phosphate [cytosol] + arm reaction metabolite for splitting of HEX1 [sMOMENT]
   Genes: HK1
   KEGG R01786

3. PFK ATP + beta-D-Fructose 6-phosphate --> ADP + beta-D-Fructose 1,6-bisphosphate, EC 2.7.1.11
   ATP [cytosol] + D-Fructose 6-phosphate [cytosol] + 9.85028e-07 Pseudo-metabolite of protein ENSG00000152556 [sMOMENT] + 8.39076e-05 prot_pool pseudometabolite for unmeasured proteins [autoPACMEN] -> H [cytosol] + ADP [cytosol] + D-Fructose 1,6-bisphosphate [cytosol]
   Genes: PFKM
   KEGG R04779

4. r0122  GDP + Phosphoenolpyruvate --> GTP + Pyruvate, EC 2.7.1.40
   H [cytosol] + Phosphoenolpyruvate [cytosol] + GDP [cytosol] + 3.15657e-06 Pseudo-metabolite of protein ENSG00000067225 [sMOMENT] + 0.000182882 prot_pool pseudometabolite for unmeasured proteins [autoPACMEN] -> Pyruvate [cytosol] + GTP [cytosol]
   Genes: PKM
   KEGG R00430

Genes: HK2, HK3, GCK, HK1, PFKM, PKM

Subsystem: Glycolysis